AGORA2 Streptococcus pneumoniae 4075 00: genome-scale metabolic model of Streptococcus pneumoniae 4075 00 (version 2.01)
AGORA2 reconstructs the metabolism of human-associated microbes: drafts from KBase/ModelSEED refined with the DEMETER pipeline (Heinken et al. 2023, PMID 36658342).

The model has 1107 reactions, 954 metabolites and 622 genes. Metabolites by compartment: cytosol 808, extracellular space 146.

Subsystems (reactions, genes):
- Exchange/demand reaction: 159, 104
- Transport, extracellular: 142, 114
- Glycerophospholipid metabolism: 123, 16
- Fatty acid synthesis: 92, 3
- Nucleotide interconversion: 53, 23
- Cell wall biosynthesis: 52, 20
- Glycolysis/gluconeogenesis: 30, 30
- Folate metabolism: 23, 17
- Valine, leucine, and isoleucine metabolism: 22, 12
- Pyrimidine synthesis: 22, 15
- Ubiquinone and other terpenoid-quinone biosynthesis: 21, 0
- Methionine and cysteine metabolism: 20, 21
- Starch and sucrose metabolism: 19, 7
- Peptide metabolism: 18, 2
- Pentose phosphate pathway: 18, 18
- Pyruvate metabolism: 15, 18
- Aminosugar metabolism: 15, 18
- Arginine and proline metabolism: 14, 10
- Vitamin B12 metabolism: 11, 1
- Purine synthesis: 11, 9
- Vitamin B2 metabolism: 11, 9
- Glycine, serine, alanine, and threonine metabolism: 11, 8
- Phenylalanine metabolism: 11, 12
- NAD metabolism: 11, 9
- Galactose metabolism: 10, 14
- CoA synthesis: 9, 8
- Terpenoid backbone biosynthesis: 9, 1
- Thiamine metabolism: 9, 12
- Lysine metabolism: 8, 7
- Alanine and aspartate metabolism: 8, 9
- Tryptophan metabolism: 8, 11
- Plant polysaccharide degradation: 8, 1
- Purine catabolism: 7, 5
- Heme synthesis: 7, 2
- Fructose and mannose metabolism: 7, 7
- Pentose and glucuronate interconversions: 6, 4
- Glutamate metabolism: 6, 5
- Pyrimidine catabolism: 6, 6
- Glutathione metabolism: 5, 3
- Drug metabolism: 5, 3
- Squalene and cholesterol synthesis: 5, 5
- Vitamin B6 metabolism: 4, 5
- Butanoate metabolism: 4, 6
- Reactions with no subsystem: 4, 5
- Urea cycle: 4, 2
- Tetrahydrobiopterin metabolism: 3, 2
- Cholesterol metabolism: 3, 2
- Hyaluronan metabolism: 3, 0
- Inositol phosphate metabolism: 3, 1
- Propanoate metabolism: 3, 4
- Tyrosine metabolism: 3, 4
- Fatty acid oxidation: 2, 3
- Nucleotide salvage pathway: 2, 3
- Citric acid cycle: 2, 0
- Nucleotide sugar metabolism: 2, 2
- Lipopolysaccharide biosynthesis: 2, 2
- tRNA Charging: 2, 1
- ROS detoxification: 2, 2
- Benzoate degradation: 1, 1
- Ascorbate and aldarate metabolism: 1, 1
- Biotin metabolism: 1, 3
- Miscellaneous: 1, 1
- Biosynthesis of siderophore group nonribosomal peptides: 1, 1
- Glyoxylate and dicarboxylate metabolism: 1, 1
- Oxidative phosphorylation: 1, 1
- Lipoate metabolism: 1, 1
- Others: 1, 2
- Sulfur metabolism: 1, 2
- Methane metabolism: 1, 0
- Unassigned: 1, 3